# Alanine, aspartate and glutamate metabolism - Salmonella enterica subsp. enterica serovar Schwarzengrund
KEGG pathway sew00250
Organism: Salmonella enterica subsp. enterica serovar Schwarzengrund (Prokaryotes > Bacteria > Enterobacteria > Salmonella)
Genes are placed on KEGG's reference pathway by orthology. The organism may not use every step.
Class: Metabolism > Amino acid metabolism

## GABA (gamma-Aminobutyrate) shunt (module M00027, partly present)
Step 1: L-Glutamate => 4-Aminobutanoate. Reaction R00261. No gene is listed for this step.
Step 2: 4-Aminobutanoate <=> Succinate semialdehyde. 4-Aminobutanoate + 2-Oxoglutarate <=> Succinate semialdehyde + L-Glutamate (R01648, EC 2.6.1.19). Catalysed by 4-aminobutyrate aminotransferase / (S)-3-amino-2-methylpropionate transaminase / 5-aminovalerate transaminase: gabT (SeSA_A2937).
Step 3: Succinate semialdehyde => Succinate. Succinate semialdehyde + NAD+ + H2O <=> Succinate + NADH + H+ (R00713, EC 1.2.1.16, 1.2.1.24). Catalysed by succinate-semialdehyde dehydrogenase / glutarate-semialdehyde dehydrogenase: SeSA_A4778; succinate-semialdehyde dehydrogenase: SeSA_A1629. Alternatively: Succinate semialdehyde + NADP+ + H2O <=> Succinate + NADPH + H+ (R00714, EC 1.2.1.16, 1.2.1.79). Catalysed by succinate-semialdehyde dehydrogenase / glutarate-semialdehyde dehydrogenase: SeSA_A4778; succinate-semialdehyde dehydrogenase: SeSA_A1629.

## Further reactions
- L-Glutamate <=> Ammonia + 2-Oxoglutarate. L-Glutamate + NAD+ + H2O <=> 2-Oxoglutarate + Ammonia + NADH + H+ (R00243, EC 1.4.1.3). Catalysed by glutamate dehydrogenase (NAD(P)+): SeSA_A1936.
- L-Glutamate <=> Ammonia + 2-Oxoglutarate. L-Glutamate + NADP+ + H2O <=> 2-Oxoglutarate + Ammonia + NADPH + H+ (R00248, EC 1.4.1.13, 1.4.1.3, 1.4.1.4). Catalysed by glutamate dehydrogenase (NAD(P)+): SeSA_A1936; glutamate dehydrogenase (NADP+): gdhA (SeSA_A1393); glutamate synthase (NADPH) small chain: gltD (SeSA_A3524).
- L-Glutamine + 2-Oxoglutarate => L-Glutamate. 2 L-Glutamate + NADP+ <=> L-Glutamine + 2-Oxoglutarate + NADPH + H+ (R00114, EC 1.4.1.13). Catalysed by glutamate synthase (NADPH) small chain: gltD.
- L-Glutamate => L-Glutamine. ATP + L-Glutamate + Ammonia <=> ADP + Orthophosphate + L-Glutamine (R00253, EC 6.3.1.2). Catalysed by glutamine synthetase: glnA (SeSA_A4218).
- L-Glutamine => Ammonia + L-Glutamate. L-Glutamine + H2O <=> L-Glutamate + Ammonia (R00256, EC 3.5.1.2, 6.3.5.5). Catalysed by glutaminase: SeSA_A1630; carbamoyl-phosphate synthase large subunit: carB (SeSA_A0075); carbamoyl-phosphate synthase small subunit: carA (SeSA_A0074).
- L-Glutamine => Carbamoyl phosphate. 2 ATP + L-Glutamine + HCO3- + H2O <=> 2 ADP + Orthophosphate + L-Glutamate + Carbamoyl phosphate (R00575, EC 6.3.5.5). Catalysed by carbamoyl-phosphate synthase large subunit: carB; carbamoyl-phosphate synthase small subunit: carA.
- 2-Oxoglutaramate => 2-Oxoglutarate. 2-Oxoglutaramate + H2O <=> 2-Oxoglutarate + Ammonia (R00269, EC 3.5.1.3). Catalysed by omega-amidase: SeSA_A0357.
- L-Glutamine => D-Glucosamine 6-phosphate. L-Glutamine + D-Fructose 6-phosphate <=> L-Glutamate + D-Glucosamine 6-phosphate (R00768, EC 2.6.1.16). Catalysed by glutamine---fructose-6-phosphate transaminase (isomerizing): glmS (SeSA_A4070).
- L-Glutamine => 5-Phosphoribosylamine. 5-Phosphoribosylamine + Diphosphate + L-Glutamate <=> L-Glutamine + 5-Phospho-alpha-D-ribose 1-diphosphate + H2O (R01072, EC 2.4.2.14). Catalysed by amidophosphoribosyltransferase: purF (SeSA_A2592).
- (S)-1-Pyrroline-5-carboxylate <=> L-Glutamate. (S)-1-Pyrroline-5-carboxylate + NAD+ + 2 H2O <=> L-Glutamate + NADH + H+ (R00707, EC 1.2.1.88). Catalysed by RHH-type transcriptional regulator, proline utilization regulon repressor / proline dehydrogenase / delta 1-pyrroline-5-carboxylate dehydrogenase: SeSA_A1188.
- (S)-1-Pyrroline-5-carboxylate <=> L-Glutamate. (S)-1-Pyrroline-5-carboxylate + NADP+ + 2 H2O <=> L-Glutamate + NADPH + H+ (R00708, EC 1.2.1.88). Catalysed by RHH-type transcriptional regulator, proline utilization regulon repressor / proline dehydrogenase / delta 1-pyrroline-5-carboxylate dehydrogenase: SeSA_A1188.
- L-Alanine <=> Pyruvate. L-Alanine + 2-Oxoglutarate <=> Pyruvate + L-Glutamate (R00258, EC 2.6.1.2). Catalysed by alanine-synthesizing transaminase: SeSA_A2559.
- 2-Oxosuccinamate => Oxaloacetate. 2-Oxosuccinamate + H2O <=> Oxaloacetate + Ammonia (R00348, EC 3.5.1.3). Catalysed by omega-amidase: SeSA_A0357.
- L-Aspartate <=> Oxaloacetate. L-Aspartate + 2-Oxoglutarate <=> Oxaloacetate + L-Glutamate (R00355, EC 2.6.1.1). Catalysed by aspartate aminotransferase: aspC (SeSA_A1113).
- L-Aspartate => Oxaloacetate. L-Aspartate + H2O + Oxygen <=> Oxaloacetate + Ammonia + Hydrogen peroxide (R00357, EC 1.4.3.16). Catalysed by L-aspartate oxidase: nadB (SeSA_A2834).
- L-Aspartate => L-Asparagine. ATP + L-Aspartate + Ammonia <=> AMP + Diphosphate + L-Asparagine (R00483, EC 6.3.1.1). Catalysed by aspartate--ammonia ligase: asnA (SeSA_A4089).
- L-Asparagine => L-Aspartate. L-Asparagine + H2O <=> L-Aspartate + Ammonia (R00485, EC 3.5.1.1). Catalysed by L-asparaginase: ansA (SeSA_A1388), SeSA_A3792, SeSA_A3280; L-asparaginase / beta-aspartyl-peptidase: SeSA_A0998.
- L-Aspartate => Fumarate. L-Aspartate <=> Fumarate + Ammonia (R00490, EC 4.3.1.1). Catalysed by aspartate ammonia-lyase: aspA (SeSA_A4596).
- L-Aspartate <=> D-Aspartate (R00491, EC 5.1.1.13). Catalysed by aspartate racemase: SeSA_A4766.
- L-Aspartate <=> L-Asparagine. ATP + L-Aspartate + L-Glutamine + H2O <=> AMP + Diphosphate + L-Asparagine + L-Glutamate (R00578, EC 6.3.5.4). Catalysed by asparagine synthase (glutamine-hydrolysing): asnB (SeSA_A0835).
- L-Aspartate => N6-(1,2-Dicarboxyethyl)-AMP. GTP + IMP + L-Aspartate <=> GDP + Orthophosphate + N6-(1,2-Dicarboxyethyl)-AMP (R01135, EC 6.3.4.4). Catalysed by adenylosuccinate synthase: purA (SeSA_A4634).
- N6-(1,2-Dicarboxyethyl)-AMP => Fumarate. N6-(1,2-Dicarboxyethyl)-AMP <=> Fumarate + AMP (R01083, EC 4.3.2.2). Catalysed by adenylosuccinate lyase: purB (SeSA_A1311).
- L-Aspartate => N-Carbamoyl-L-aspartate. Carbamoyl phosphate + L-Aspartate <=> Orthophosphate + N-Carbamoyl-L-aspartate (R01397, EC 2.1.3.2). Catalysed by aspartate carbamoyltransferase catalytic subunit: pyrB (SeSA_A4713); aspartate carbamoyltransferase regulatory subunit: pyrI (SeSA_A4712).
- L-Aspartate => N-(L-Arginino)succinate. ATP + L-Citrulline + L-Aspartate <=> AMP + Diphosphate + N-(L-Arginino)succinate (R01954, EC 6.3.4.5). Catalysed by argininosuccinate synthase: argG (SeSA_A3480).
- N-(L-Arginino)succinate => Fumarate. N-(L-Arginino)succinate <=> Fumarate + L-Arginine (R01086, EC 4.3.2.1). Catalysed by argininosuccinate lyase: argH (SeSA_A4333).

## Compounds on the reference map, across all species
Ammonia; Pyruvate; L-Glutamate; 2-Oxoglutarate; Oxaloacetate; L-Alanine; Succinate; L-Aspartate; L-Glutamine; Fumarate; L-Asparagine; Citrate; Carbamoyl phosphate; Succinate semialdehyde; 4-Aminobutanoate; D-Glucosamine 6-phosphate; D-Aspartate; N-Carbamoyl-L-aspartate; 2-Oxoglutaramate; N-Acetyl-L-aspartate; 2-Oxosuccinamate; 5-Phosphoribosylamine; N-(L-Arginino)succinate; N6-(1,2-Dicarboxyethyl)-AMP; (S)-1-Pyrroline-5-carboxylate; N-Acetylaspartylglutamate; beta-Citryl-L-glutamate; N-Acetylaspartylglutamylglutamate

## Related pathways
- Glycolysis / Gluconeogenesis; Citrate cycle (TCA cycle); Arginine biosynthesis; Purine metabolism; Pyrimidine metabolism; Glycine, serine and threonine metabolism; Monobactam biosynthesis; Lysine biosynthesis; Arginine and proline metabolism; Histidine metabolism; beta-Alanine metabolism; Cyanoamino acid metabolism; D-Amino acid metabolism; Glutathione metabolism; Amino sugar and nucleotide sugar metabolism; Pyruvate metabolism; Glyoxylate and dicarboxylate metabolism; Butanoate metabolism; C5-Branched dibasic acid metabolism; Nicotinate and nicotinamide metabolism; Pantothenate and CoA biosynthesis; Porphyrin metabolism; Nitrogen metabolism
